Glycerophospholipid metabolism in Bacillus toyonensis HuB4 10 (part 2 of 2)
Subsystem of AGORA2 Bacillus toyonensis HuB4 10, a genome-scale metabolic model of Bacillus toyonensis HuB4 10, version 2.01. It holds 189 reactions and 34 genes.

reaction | equation | compartment | EC | gene rule | PMID
anteisoheptadecanoyl-phosphatidylserine decarboxylase | H+ + Phosphatidylserine (14-methyl-hexadecanoyl, anteiso-C17) -> CO2 + Phosphatidylethanolamine (14-methyl-hexadecanoyl, anteiso-C17) | cytosol | 4.1.1.65 | Bacillus_toyonensis_HuB4_10__.RAST.CDS.3621 | -
isotetradecanoyl-glycerol-3-phosphate O-acyltransferase | Glycerol 3-phosphate + H+ + fa1coa,Iso-C14:0 CoA Isotetradecanoyl-CoA -> 1-isotetradecanoyl-sn-glycerol 3-phosphate (12-methyl-tridecanoyl, iso-C14) + CoA | cytosol | 2.3.1.15 | Bacillus_toyonensis_HuB4_10__.RAST.CDS.2825 and Bacillus_toyonensis_HuB4_10__.RAST.CDS.3106 | -
isotetradecanoyl-1-acylglycerol-3-phosphate O-acyltransferase | 1-isotetradecanoyl-sn-glycerol 3-phosphate (12-methyl-tridecanoyl, iso-C14) + fa1coa,Iso-C14:0 CoA Isotetradecanoyl-CoA -> CoA + H+ + 1,2-diisotetradecanoyl-sn-glycerol 3-phosphate (12-methyl-tridecanoyl, iso-C14) | cytosol | 2.3.1.51 | Bacillus_toyonensis_HuB4_10__.RAST.CDS.5274 or Bacillus_toyonensis_HuB4_10__.RAST.CDS.1493 | -
isotetradecanoyl-phosphatidate cytidylyltransferase | CTP + H+ + 1,2-diisotetradecanoyl-sn-glycerol 3-phosphate (12-methyl-tridecanoyl, iso-C14) -> CDP-1,2-diisotetradecanoylglycerol (12-methyl-tridecanoyl, iso-C14) + Diphosphate | cytosol | 2.7.7.41 | Bacillus_toyonensis_HuB4_10__.RAST.CDS.3075 | -
isotetradecanoyl-CDPdiacylglycerolsn-glycerol-3-phosphate 3-phosphatidyltransferase | CDP-1,2-diisotetradecanoylglycerol (12-methyl-tridecanoyl, iso-C14) + Glycerol 3-phosphate -> CMP + H+ + Phosphatidylglycerophosphate (12-methyltridecanoyl, iso-C14) | cytosol | 2.7.8.5 | Bacillus_toyonensis_HuB4_10__.RAST.CDS.3036 | -
isotetradecanoyl-Phosphatidylglycerophosphate phosphohydrolase | H2O + Phosphatidylglycerophosphate (12-methyltridecanoyl, iso-C14) -> Phosphatidylglycerol (12-methyltridecanoyl, iso-C14) + phosphate | cytosol | 3.1.3.27 | Bacillus_toyonensis_HuB4_10__.RAST.CDS.4045 or Bacillus_toyonensis_HuB4_10__.RAST.CDS.542 or Bacillus_toyonensis_HuB4_10__.RAST.CDS.1561 | -
isotetradecanoyl-CDPdiacylglycerol-serine O-phosphatidyltransferase | CDP-1,2-diisotetradecanoylglycerol (12-methyl-tridecanoyl, iso-C14) + L-serine -> CMP + H+ + Phosphatidylserine (12-methyl-tridecanoyl, iso-C14) | cytosol | 2.7.8.8 | Bacillus_toyonensis_HuB4_10__.RAST.CDS.676 or Bacillus_toyonensis_HuB4_10__.RAST.CDS.239 | -
isotetradecanoyl-phosphatidylserine decarboxylase | H+ + Phosphatidylserine (12-methyl-tridecanoyl, iso-C14) -> CO2 + Phosphatidylethanolamine (12-methyl-tridecanoyl, iso-C14) | cytosol | 4.1.1.65 | Bacillus_toyonensis_HuB4_10__.RAST.CDS.3621 | -
isopentadecanoyl-glycerol-3-phosphate O-acyltransferase | Glycerol 3-phosphate + H+ + fa3coa,Iso-C15:0 CoA Isopentadecanoyl-CoA -> 1-isopentadecanoyl-sn-glycerol 3-phosphate (13-methyl-tetradecanoyl, iso-C15) + CoA | cytosol | 2.3.1.15 | Bacillus_toyonensis_HuB4_10__.RAST.CDS.3106 and Bacillus_toyonensis_HuB4_10__.RAST.CDS.2825 | -
isopentadecanoyl-1-acylglycerol-3-phosphate O-acyltransferase | 1-isopentadecanoyl-sn-glycerol 3-phosphate (13-methyl-tetradecanoyl, iso-C15) + fa3coa,Iso-C15:0 CoA Isopentadecanoyl-CoA -> CoA + H+ + 1,2-diisopentadecanoyl-sn-glycerol 3-phosphate (13-methyl-tetradecanoyl, iso-C15) | cytosol | 2.3.1.51 | Bacillus_toyonensis_HuB4_10__.RAST.CDS.1493 or Bacillus_toyonensis_HuB4_10__.RAST.CDS.5274 | -
isopentadecanoyl-phosphatidate cytidylyltransferase | CTP + H+ + 1,2-diisopentadecanoyl-sn-glycerol 3-phosphate (13-methyl-tetradecanoyl, iso-C15) -> CDP-1,2-diisopentadecanoylglycerol (13-methyl-tetradecanoyl, iso-C15) + Diphosphate | cytosol | 2.7.7.41 | Bacillus_toyonensis_HuB4_10__.RAST.CDS.3075 | -
isopentadecanoyl-CDPdiacylglycerolsn-glycerol-3-phosphate 3-phosphatidyltransferase | CDP-1,2-diisopentadecanoylglycerol (13-methyl-tetradecanoyl, iso-C15) + Glycerol 3-phosphate -> CMP + H+ + Phosphatidylglycerophosphate (13-methyltetradecanoyl, iso-C15) | cytosol | 2.7.8.5 | Bacillus_toyonensis_HuB4_10__.RAST.CDS.3036 | -
isopentadecanoyl-Phosphatidylglycerophosphate phosphohydrolase | H2O + Phosphatidylglycerophosphate (13-methyltetradecanoyl, iso-C15) -> Phosphatidylglycerol (13-methyltetradecanoyl, iso-C15) + phosphate | cytosol | 3.1.3.27 | Bacillus_toyonensis_HuB4_10__.RAST.CDS.4045 or Bacillus_toyonensis_HuB4_10__.RAST.CDS.1561 or Bacillus_toyonensis_HuB4_10__.RAST.CDS.542 | -
isopentadecanoyl-CDPdiacylglycerol-serine O-phosphatidyltransferase | CDP-1,2-diisopentadecanoylglycerol (13-methyl-tetradecanoyl, iso-C15) + L-serine -> CMP + H+ + Phosphatidylserine (13-methyl-tetradecanoyl, iso-C15) | cytosol | 2.7.8.8 | Bacillus_toyonensis_HuB4_10__.RAST.CDS.239 or Bacillus_toyonensis_HuB4_10__.RAST.CDS.676 | -
isopentadecanoyl-phosphatidylserine decarboxylase | H+ + Phosphatidylserine (13-methyl-tetradecanoyl, iso-C15) -> CO2 + Phosphatidylethanolamine (13-methyl-tetradecanoyl, iso-C15) | cytosol | 4.1.1.65 | Bacillus_toyonensis_HuB4_10__.RAST.CDS.3621 | -
isohexadecanoyl-glycerol-3-phosphate O-acyltransferase | Glycerol 3-phosphate + H+ + fa6coa,Iso-C16:0 CoA Isohexadecanoyl-CoA -> 1-isohexadecanoyl-sn-glycerol 3-phosphate (14-methyl-pentadecanoyl, iso-C16) + CoA | cytosol | 2.3.1.15 | Bacillus_toyonensis_HuB4_10__.RAST.CDS.3106 and Bacillus_toyonensis_HuB4_10__.RAST.CDS.2825 | -
isohexadecanoyl-1-acylglycerol-3-phosphate O-acyltransferase | 1-isohexadecanoyl-sn-glycerol 3-phosphate (14-methyl-pentadecanoyl, iso-C16) + fa6coa,Iso-C16:0 CoA Isohexadecanoyl-CoA -> CoA + H+ + 1,2-diisohexadecanoyl-sn-glycerol 3-phosphate (14-methyl-pentadecanoyl, iso-C16) | cytosol | 2.3.1.51 | Bacillus_toyonensis_HuB4_10__.RAST.CDS.1493 or Bacillus_toyonensis_HuB4_10__.RAST.CDS.5274 | -
isohexadecanoyl-phosphatidate cytidylyltransferase | CTP + H+ + 1,2-diisohexadecanoyl-sn-glycerol 3-phosphate (14-methyl-pentadecanoyl, iso-C16) -> CDP-1,2-diisohexadecanoylglycerol (14-methyl-pentadecanoyl, iso-C16) + Diphosphate | cytosol | 2.7.7.41 | Bacillus_toyonensis_HuB4_10__.RAST.CDS.3075 | -
isohexadecanoyl-CDPdiacylglycerolsn-glycerol-3-phosphate 3-phosphatidyltransferase | CDP-1,2-diisohexadecanoylglycerol (14-methyl-pentadecanoyl, iso-C16) + Glycerol 3-phosphate -> CMP + H+ + Phosphatidylglycerophosphate (14-methylpentadecanoyl, iso-C16) | cytosol | 2.7.8.5 | Bacillus_toyonensis_HuB4_10__.RAST.CDS.3036 | -
isohexadecanoyl-Phosphatidylglycerophosphate phosphohydrolase | H2O + Phosphatidylglycerophosphate (14-methylpentadecanoyl, iso-C16) -> Phosphatidylglycerol (14-methylpentadecanoyl, iso-C16) + phosphate | cytosol | 3.1.3.27 | Bacillus_toyonensis_HuB4_10__.RAST.CDS.4045 or Bacillus_toyonensis_HuB4_10__.RAST.CDS.1561 or Bacillus_toyonensis_HuB4_10__.RAST.CDS.542 | -
isohexadecanoyl-CDPdiacylglycerol-serine O-phosphatidyltransferase | CDP-1,2-diisohexadecanoylglycerol (14-methyl-pentadecanoyl, iso-C16) + L-serine -> CMP + H+ + Phosphatidylserine (14-methyl-pentadecanoyl, iso-C16) | cytosol | 2.7.8.8 | Bacillus_toyonensis_HuB4_10__.RAST.CDS.676 or Bacillus_toyonensis_HuB4_10__.RAST.CDS.239 | -
isohexadecanoyl-phosphatidylserine decarboxylase | H+ + Phosphatidylserine (14-methyl-pentadecanoyl, iso-C16) -> CO2 + Phosphatidylethanolamine (14-methyl-pentadecanoyl, iso-C16) | cytosol | 4.1.1.65 | Bacillus_toyonensis_HuB4_10__.RAST.CDS.3621 | -
isoheptadecanoyl-glycerol-3-phosphate O-acyltransferase | Glycerol 3-phosphate + fa11coa, Iso-C17:0 CoA Isoheptadecanoyl-CoA -> 1-isoheptadecanoyl-sn-glycerol 3-phosphate (15-methyl-hexadecanoyl, iso-C17) + CoA | cytosol | 2.3.1.15 | Bacillus_toyonensis_HuB4_10__.RAST.CDS.3106 and Bacillus_toyonensis_HuB4_10__.RAST.CDS.2825 | -
isoheptadecanoyl-1-acylglycerol-3-phosphate O-acyltransferase | 1-isoheptadecanoyl-sn-glycerol 3-phosphate (15-methyl-hexadecanoyl, iso-C17) + fa11coa, Iso-C17:0 CoA Isoheptadecanoyl-CoA -> CoA + 1,2-diisoheptadecanoyl-sn-glycerol 3-phosphate (15-methyl-hexadecanoyl, iso-C17) | cytosol | 2.3.1.51 | Bacillus_toyonensis_HuB4_10__.RAST.CDS.5274 or Bacillus_toyonensis_HuB4_10__.RAST.CDS.1493 | -
isoheptadecanoyl-phosphatidate cytidylyltransferase | CTP + H+ + 1,2-diisoheptadecanoyl-sn-glycerol 3-phosphate (15-methyl-hexadecanoyl, iso-C17) -> CDP-1,2-diisoheptadecanoylglycerol (15-methyl-hexadecanoyl, iso-C17) + Diphosphate | cytosol | 2.7.7.41 | Bacillus_toyonensis_HuB4_10__.RAST.CDS.3075 | -
isoheptadecanoyl-CDPdiacylglycerolsn-glycerol-3-phosphate 3-phosphatidyltransferase | CDP-1,2-diisoheptadecanoylglycerol (15-methyl-hexadecanoyl, iso-C17) + Glycerol 3-phosphate -> CMP + H+ + Phosphatidylglycerophosphate (15-methyl-hexadecanoyl, iso-C17) | cytosol | 2.7.8.5 | Bacillus_toyonensis_HuB4_10__.RAST.CDS.3036 | -
isoheptadecanoyl-Phosphatidylglycerophosphate phosphohydrolase | H2O + Phosphatidylglycerophosphate (15-methyl-hexadecanoyl, iso-C17) -> Phosphatidylglycerol (15-methyl-hexadecanoyl, iso-C17) + phosphate | cytosol | 3.1.3.27 | Bacillus_toyonensis_HuB4_10__.RAST.CDS.4045 or Bacillus_toyonensis_HuB4_10__.RAST.CDS.542 or Bacillus_toyonensis_HuB4_10__.RAST.CDS.1561 | -
isoheptadecanoyl-CDPdiacylglycerol-serine O-phosphatidyltransferase | CDP-1,2-diisoheptadecanoylglycerol (15-methyl-hexadecanoyl, iso-C17) + L-serine -> CMP + H+ + Phosphatidylserine (15-methyl-hexadecanoyl, iso-C17) | cytosol | 2.7.8.8 | Bacillus_toyonensis_HuB4_10__.RAST.CDS.676 or Bacillus_toyonensis_HuB4_10__.RAST.CDS.239 | -
isoheptadecanoyl-phosphatidylserine decarboxylase | H+ + Phosphatidylserine (15-methyl-hexadecanoyl, iso-C17) -> CO2 + Phosphatidylethanolamine (15-methyl-hexadecanoyl, iso-C17) | cytosol | 4.1.1.65 | Bacillus_toyonensis_HuB4_10__.RAST.CDS.3621 | -
glycerol-3-phosphate cytidylyltransferase | CTP + Glycerol 3-phosphate + H+ -> CDPglycerol + Diphosphate | cytosol | 2.7.7.39 | - | -
Glycerol-3-Phosphate Dehydrogenase (NAD) | Glycerol 3-phosphate + NAD+ <-> Dihydroxyacetone phosphate + H+ + NADH | cytosol | 1.1.1.94 | Bacillus_toyonensis_HuB4_10__.RAST.CDS.766 | -
Alkaline Phosphatase | Dihydroxyacetone phosphate + H2O -> glycerone + phosphate | cytosol | 3.1.3.1 | Bacillus_toyonensis_HuB4_10__.RAST.CDS.2256 or Bacillus_toyonensis_HuB4_10__.RAST.CDS.3629 | -
dihydroxyacetone kinase | ATP + glycerone -> ADP + Dihydroxyacetone phosphate + H+ | cytosol | 2.7.1.29 | Bacillus_toyonensis_HuB4_10__.RAST.CDS.252 | -
glycerol-3-phosphate dehydrogenase (NADP) | Glycerol 3-phosphate + NADP+ -> Dihydroxyacetone phosphate + H+ + NADPH | cytosol | 1.1.1.94 | Bacillus_toyonensis_HuB4_10__.RAST.CDS.766 | -
glycerol-3-phosphate dehydrogenase (ubiquinone-8) | Glycerol 3-phosphate + Ubiquinone-8 -> Dihydroxyacetone phosphate + Ubiquinol-8 | cytosol | 1.1.99.5 | Bacillus_toyonensis_HuB4_10__.RAST.CDS.305 | -
glycerol-3-phosphate dehydrogenase (menaquinone-8) | Glycerol 3-phosphate + Menaquinone 8 -> Dihydroxyacetone phosphate + Menaquinol 8 | cytosol | 1.1.99.5 | Bacillus_toyonensis_HuB4_10__.RAST.CDS.305 | -
glycerol-3-phosphate dehydrogenase (demethylmenaquinone-8) | 2-Demethylmenaquinone 8 + Glycerol 3-phosphate -> 2-Demethylmenaquinol 8 + Dihydroxyacetone phosphate | cytosol | 1.1.99.5 | Bacillus_toyonensis_HuB4_10__.RAST.CDS.305 | -
glycerol 3 phosphate dehydrogenase FAD irreversible | FAD + Glycerol 3-phosphate -> Dihydroxyacetone phosphate + FADH2 | cytosol | - | Bacillus_toyonensis_HuB4_10__.RAST.CDS.305 | -
Phosphatidylserine syntase (n-C14:0) | CDP-1,2-ditetradecanoylglycerol + L-serine -> CMP + H+ + phosphatidylserine (ditetradecanoyl, n-C14:0) | cytosol | 2.7.8.8 | Bacillus_toyonensis_HuB4_10__.RAST.CDS.676 or Bacillus_toyonensis_HuB4_10__.RAST.CDS.239 | -
Phosphatidylserine decarboxylase (n-C14:0) | H+ + phosphatidylserine (ditetradecanoyl, n-C14:0) -> CO2 + phosphatidylethanolamine (ditetradecanoyl, n-C14:0) | cytosol | 4.1.1.65 | Bacillus_toyonensis_HuB4_10__.RAST.CDS.3621 | -
anteisopentadecanoyl-UDP-glucosyltransferase (monoglucosyl) | 1,2-Dianteisopentadecanoyl-sn-glycerol + UDPglucose <-> H+ + Monoglucosyl-1,2 dianteisopentadecanoylglycerol + UDP | cytosol | - | Bacillus_toyonensis_HuB4_10__.RAST.CDS.5015 | -
anteisopentadecanoyl-UDP-glucosyltransferase (diglucosyl) | Monoglucosyl-1,2 dianteisopentadecanoylglycerol + UDPglucose <-> Diglucosyl-1,2 dianteisopentadecanoylglycerol + H+ + UDP | cytosol | - | Bacillus_toyonensis_HuB4_10__.RAST.CDS.5015 | -
apolipoprotein N acyl transferase | Acetyl-CoA + H2O + 2,3,4,5-Tetrahydrodipicolinate <-> N Acetyl L 2 amino 6 oxopimelate + CoA | cytosol | 2.3.1.- | 1053210.3.3240.peg | -
6-carboxyhexanoate-CoA ligase | ATP + CoA + Pimelate -> AMP + Pimeloyl-CoA + Diphosphate | cytosol | 6.2.1.14 | - | -
diacylglycerol kinase (n-C12:0) | 1,2-Diacyl-sn-glycerol (didodecanoyl, n-C12:0) + ATP -> ADP + H+ + 1,2-didodecanoyl-sn-glycerol 3-phosphate | cytosol | 2.7.1.107 | Bacillus_toyonensis_HuB4_10__.RAST.CDS.3584 | -
diacylglycerol kinase (n-C14:0) | 1,2-Diacyl-sn-glycerol (ditetradecanoyl, n-C14:0) + ATP -> ADP + H+ + 1,2-ditetradecanoyl-sn-glycerol 3-phosphate | cytosol | 2.7.1.107 | Bacillus_toyonensis_HuB4_10__.RAST.CDS.3584 | -
diacylglycerol kinase (n-C14:1) | 1,2-Diacyl-sn-glycerol (ditetradec-7-enoyl, n-C14:1) + ATP -> ADP + H+ + 1,2-ditetradec-7-enoyl-sn-glycerol 3-phosphate | cytosol | 2.7.1.107 | Bacillus_toyonensis_HuB4_10__.RAST.CDS.3584 | -
diacylglycerol kinase (n-C16:0) | 1,2-Diacyl-sn-glycerol (dihexadecanoyl, n-C16:0) + ATP -> ADP + H+ + 1,2-dihexadecanoyl-sn-glycerol 3-phosphate | cytosol | 2.7.1.107 | Bacillus_toyonensis_HuB4_10__.RAST.CDS.3584 | -
diacylglycerol kinase (n-C16:1) | 1,2-Diacyl-sn-glycerol (dihexadec-9-enoyl, n-C16:1) + ATP -> ADP + H+ + 1,2-dihexadec-9-enoyl-sn-glycerol 3-phosphate | cytosol | 2.7.1.107 | Bacillus_toyonensis_HuB4_10__.RAST.CDS.3584 | -
diacylglycerol kinase (n-C18:0) | 1,2-Diacyl-sn-glycerol (dioctadecanoyl, n-C18:0) + ATP -> ADP + H+ + 1,2-dioctadecanoyl-sn-glycerol 3-phosphate | cytosol | 2.7.1.107 | Bacillus_toyonensis_HuB4_10__.RAST.CDS.3584 | -
diacylglycerol kinase (n-C18:1) | 1,2-Diacyl-sn-glycerol (dioctadec-11-enoyl, n-C18:1) + ATP -> ADP + H+ + 1,2-dioctadec-11-enoyl-sn-glycerol 3-phosphate | cytosol | 2.7.1.107 | Bacillus_toyonensis_HuB4_10__.RAST.CDS.3584 | -
Glycerophosphodiester Phosphodiesterase (Glycerophosphocholine) | sn-Glycero-3-phosphocholine + H2O -> Choline + Glycerol 3-phosphate + H+ | cytosol | 3.1.4.2, 3.1.4.46 | (Bacillus_toyonensis_HuB4_10__.RAST.CDS.4618 or Bacillus_toyonensis_HuB4_10__.RAST.CDS.3446 or Bacillus_toyonensis_HuB4_10__.RAST.CDS.4934) or (Bacillus_toyonensis_HuB4_10__.RAST.CDS.1923 or Bacillus_toyonensis_HuB4_10__.RAST.CDS.2726) | -
anteisoheptadecanoyl-Diacylglycerol kinase | 1,2-Dianteisoheptadecanoyl-sn-glycerol + ATP -> ADP + H+ + 1,2-dianteisoheptadecanoyl-sn-glycerol 3-phosphate (14-methyl-hexadecanoyl, anteiso-C17) | cytosol | 2.7.1.107 | Bacillus_toyonensis_HuB4_10__.RAST.CDS.3584 | -
anteisopentadecanoyl-Diacylglycerol kinase | 1,2-Dianteisopentadecanoyl-sn-glycerol + ATP -> ADP + H+ + 1,2-dianteisopentadecanoyl-sn-glycerol 3-phosphate (12-methyl-tetradecanoyl, anteiso-C15) | cytosol | 2.7.1.107 | Bacillus_toyonensis_HuB4_10__.RAST.CDS.3584 | -
isoheptadecanoyl-Diacylglycerol kinase | 1,2-Diisoheptadecanoyl-sn-glycerol + ATP -> ADP + H+ + 1,2-diisoheptadecanoyl-sn-glycerol 3-phosphate (15-methyl-hexadecanoyl, iso-C17) | cytosol | 2.7.1.107 | Bacillus_toyonensis_HuB4_10__.RAST.CDS.3584 | -
isohexadecanoyl-Diacylglycerol kinase | 1,2-Diisohexadecanoyl-sn-glycerol + ATP -> ADP + H+ + 1,2-diisohexadecanoyl-sn-glycerol 3-phosphate (14-methyl-pentadecanoyl, iso-C16) | cytosol | 2.7.1.107 | Bacillus_toyonensis_HuB4_10__.RAST.CDS.3584 | -
isopentadecanoyl-Diacylglycerol kinase | 1,2-Diisopentadecanoyl-sn-glycerol + ATP -> ADP + H+ + 1,2-diisopentadecanoyl-sn-glycerol 3-phosphate (13-methyl-tetradecanoyl, iso-C15) | cytosol | 2.7.1.107 | Bacillus_toyonensis_HuB4_10__.RAST.CDS.3584 | -
isotetradecanoyl-Diacylglycerol kinase | 1,2-Diisotetradecanoyl-sn-glycerol + ATP -> ADP + H+ + 1,2-diisotetradecanoyl-sn-glycerol 3-phosphate (12-methyl-tridecanoyl, iso-C14) | cytosol | 2.7.1.107 | Bacillus_toyonensis_HuB4_10__.RAST.CDS.3584 | -
Lysophospholipase L1 (2-acylglycerophosphoethanolamine, n-C12:0) | 1-Acyl-sn-glycero-3-phosphoethanolamine (n-C12:0) + H2O -> laurate + sn-Glycero-3-phosphoethanolamine + H+ | cytosol | 3.1.1.5 | Bacillus_toyonensis_HuB4_10__.RAST.CDS.4043 or Bacillus_toyonensis_HuB4_10__.RAST.CDS.1052 | -
Glycerophosphodiester phosphodiesterase (Glycerophosphoethanolamine) | sn-Glycero-3-phosphoethanolamine + H2O -> Ethanolamine + Glycerol 3-phosphate + H+ | cytosol | 3.1.4.46 | (Bacillus_toyonensis_HuB4_10__.RAST.CDS.3446 or Bacillus_toyonensis_HuB4_10__.RAST.CDS.4618 or Bacillus_toyonensis_HuB4_10__.RAST.CDS.4934) or (Bacillus_toyonensis_HuB4_10__.RAST.CDS.1923 or Bacillus_toyonensis_HuB4_10__.RAST.CDS.2726) | -
Lysophospholipase L1 (2-acylglycerophosphoethanolamine, n-C14:0) | 1-Acyl-sn-glycero-3-phosphoethanolamine (n-C14:0) + H2O -> sn-Glycero-3-phosphoethanolamine + H+ + tetradecanoate (n-C14:0) | cytosol | 3.1.1.5 | Bacillus_toyonensis_HuB4_10__.RAST.CDS.4043 or Bacillus_toyonensis_HuB4_10__.RAST.CDS.1052 | -
Lysophospholipase L1 (2-acylglycerophosphoethanolamine, n-C14:1) | 1-Acyl-sn-glycero-3-phosphoethanolamine (n-C14:1) + H2O -> sn-Glycero-3-phosphoethanolamine + H+ + tetradecenoate (n-C14:1) | cytosol | 3.1.1.5 | Bacillus_toyonensis_HuB4_10__.RAST.CDS.4043 or Bacillus_toyonensis_HuB4_10__.RAST.CDS.1052 | -
Lysophospholipase L1 (2-acylglycerophosphoethanolamine, n-C16:0) | 1-Acyl-sn-glycero-3-phosphoethanolamine (n-C16:0) + H2O -> sn-Glycero-3-phosphoethanolamine + H+ + Hexadecanoate (n-C16:0) | cytosol | 3.1.1.5 | Bacillus_toyonensis_HuB4_10__.RAST.CDS.1052 or Bacillus_toyonensis_HuB4_10__.RAST.CDS.4043 | -
Lysophospholipase L1 (2-acylglycerophosphoethanolamine, n-C16:1) | 1-Acyl-sn-glycero-3-phosphoethanolamine (n-C16:1) + H2O -> sn-Glycero-3-phosphoethanolamine + H+ + Hexadecenoate (n-C16:1) | cytosol | 3.1.1.5 | Bacillus_toyonensis_HuB4_10__.RAST.CDS.4043 or Bacillus_toyonensis_HuB4_10__.RAST.CDS.1052 | -
Lysophospholipase L1 (2-acylglycerophosphoethanolamine, n-C18:0) | 1-Acyl-sn-glycero-3-phosphoethanolamine (n-C18:0) + H2O -> sn-Glycero-3-phosphoethanolamine + H+ + octadecanoate (n-C18:0) | cytosol | 3.1.1.5 | Bacillus_toyonensis_HuB4_10__.RAST.CDS.4043 or Bacillus_toyonensis_HuB4_10__.RAST.CDS.1052 | -
Lysophospholipase L1 (2-acylglycerophosphoethanolamine, n-C18:1) | 1-Acyl-sn-glycero-3-phosphoethanolamine (n-C18:1) + H2O -> sn-Glycero-3-phosphoethanolamine + H+ + octadecenoate (n-C18:1) | cytosol | 3.1.1.5 | Bacillus_toyonensis_HuB4_10__.RAST.CDS.1052 or Bacillus_toyonensis_HuB4_10__.RAST.CDS.4043 | -
Lysophospholipase L1 (2-acylglycerophosphoglycerol, n-C12:0) | 1-Acyl-sn-glycero-3-phosphoglycerol (n-C12:0) + H2O -> laurate + Glycerophosphoglycerol + H+ | cytosol | 3.1.1.5 | Bacillus_toyonensis_HuB4_10__.RAST.CDS.4043 or Bacillus_toyonensis_HuB4_10__.RAST.CDS.1052 | -
Glycerophosphodiester phosphodiesterase (Glycerophosphoglycerol) | Glycerophosphoglycerol + H2O -> Glycerol 3-phosphate + Glycerol + H+ | cytosol | 3.1.4.46 | (Bacillus_toyonensis_HuB4_10__.RAST.CDS.3446 or Bacillus_toyonensis_HuB4_10__.RAST.CDS.4618 or Bacillus_toyonensis_HuB4_10__.RAST.CDS.4934) or (Bacillus_toyonensis_HuB4_10__.RAST.CDS.2726 or Bacillus_toyonensis_HuB4_10__.RAST.CDS.1923) | -
Lysophospholipase L1 (2-acylglycerophosphoglycerol, n-C14:0) | 1-Acyl-sn-glycero-3-phosphoglycerol (n-C14:0) + H2O -> Glycerophosphoglycerol + H+ + tetradecanoate (n-C14:0) | cytosol | 3.1.1.5 | Bacillus_toyonensis_HuB4_10__.RAST.CDS.1052 or Bacillus_toyonensis_HuB4_10__.RAST.CDS.4043 | -
Lysophospholipase L1 (2-acylglycerophosphoglycerol, n-C14:1) | 1-Acyl-sn-glycero-3-phosphoglycerol (n-C14:1) + H2O -> Glycerophosphoglycerol + H+ + tetradecenoate (n-C14:1) | cytosol | 3.1.1.5 | Bacillus_toyonensis_HuB4_10__.RAST.CDS.1052 or Bacillus_toyonensis_HuB4_10__.RAST.CDS.4043 | -
Lysophospholipase L1 (2-acylglycerophosphoglycerol, n-C16:0) | 1-Acyl-sn-glycero-3-phosphoglycerol (n-C16:0) + H2O -> Glycerophosphoglycerol + H+ + Hexadecanoate (n-C16:0) | cytosol | 3.1.1.5 | Bacillus_toyonensis_HuB4_10__.RAST.CDS.1052 or Bacillus_toyonensis_HuB4_10__.RAST.CDS.4043 | -
Lysophospholipase L1 (2-acylglycerophosphoglycerol, n-C16:1) | 1-Acyl-sn-glycero-3-phosphoglycerol (n-C16:1) + H2O -> Glycerophosphoglycerol + H+ + Hexadecenoate (n-C16:1) | cytosol | 3.1.1.5 | Bacillus_toyonensis_HuB4_10__.RAST.CDS.1052 or Bacillus_toyonensis_HuB4_10__.RAST.CDS.4043 | -
Lysophospholipase L1 (2-acylglycerophosphoglycerol, n-C18:0) | 1-Acyl-sn-glycero-3-phosphoglycerol (n-C18:0) + H2O -> Glycerophosphoglycerol + H+ + octadecanoate (n-C18:0) | cytosol | 3.1.1.5 | Bacillus_toyonensis_HuB4_10__.RAST.CDS.1052 or Bacillus_toyonensis_HuB4_10__.RAST.CDS.4043 | -
Lysophospholipase L1 (2-acylglycerophosphoglycerol, n-C18:1) | 1-Acyl-sn-glycero-3-phosphoglycerol (n-C18:1) + H2O -> Glycerophosphoglycerol + H+ + octadecenoate (n-C18:1) | cytosol | 3.1.1.5 | Bacillus_toyonensis_HuB4_10__.RAST.CDS.4043 or Bacillus_toyonensis_HuB4_10__.RAST.CDS.1052 | -
Lysophospholipase L2 (2-acylglycerophosphotidate, n-C12:0) | 2-dodecanoyl-sn-glycerol 3-phosphate + H2O -> laurate + Glycerol 3-phosphate + 2 H+ | cytosol | 3.1.1.5 | Bacillus_toyonensis_HuB4_10__.RAST.CDS.1052 or Bacillus_toyonensis_HuB4_10__.RAST.CDS.4043 | -
Lysophospholipase L2 (2-acylglycerophosphotidate, n-C14:0) | 2-tetradecanoyl-sn-glycerol 3-phosphate + H2O -> Glycerol 3-phosphate + 2 H+ + tetradecanoate (n-C14:0) | cytosol | 3.1.1.5 | Bacillus_toyonensis_HuB4_10__.RAST.CDS.1052 or Bacillus_toyonensis_HuB4_10__.RAST.CDS.4043 | -
Lysophospholipase L2 (2-acylglycerophosphotidate, n-C14:1) | 2-tetradec-7-enoyl-sn-glycerol 3-phosphate + H2O -> Glycerol 3-phosphate + 2 H+ + tetradecenoate (n-C14:1) | cytosol | 3.1.1.5 | Bacillus_toyonensis_HuB4_10__.RAST.CDS.4043 or Bacillus_toyonensis_HuB4_10__.RAST.CDS.1052 | -
Lysophospholipase L2 (2-acylglycerophosphotidate, n-C16:0) | 2-hexadecanoyl-sn-glycerol 3-phosphate + H2O -> Glycerol 3-phosphate + 2 H+ + Hexadecanoate (n-C16:0) | cytosol | 3.1.1.5 | Bacillus_toyonensis_HuB4_10__.RAST.CDS.1052 or Bacillus_toyonensis_HuB4_10__.RAST.CDS.4043 | -
Lysophospholipase L2 (2-acylglycerophosphotidate, n-C16:1) | 2-hexadec-9-enoyl-sn-glycerol 3-phosphate + H2O -> Glycerol 3-phosphate + 2 H+ + Hexadecenoate (n-C16:1) | cytosol | 3.1.1.5 | Bacillus_toyonensis_HuB4_10__.RAST.CDS.4043 or Bacillus_toyonensis_HuB4_10__.RAST.CDS.1052 | -
Lysophospholipase L2 (2-acylglycerophosphotidate, n-C18:0) | 2-octadecanoyl-sn-glycerol 3-phosphate + H2O -> Glycerol 3-phosphate + 2 H+ + octadecanoate (n-C18:0) | cytosol | 3.1.1.5 | Bacillus_toyonensis_HuB4_10__.RAST.CDS.1052 or Bacillus_toyonensis_HuB4_10__.RAST.CDS.4043 | -
Lysophospholipase L2 (2-acylglycerophosphotidate, n-C18:1) | 2-octadec-11-enoyl-sn-glycerol 3-phosphate + H2O -> Glycerol 3-phosphate + 2 H+ + octadecenoate (n-C18:1) | cytosol | 3.1.1.5 | Bacillus_toyonensis_HuB4_10__.RAST.CDS.4043 or Bacillus_toyonensis_HuB4_10__.RAST.CDS.1052 | -
Lysophospholipase L2 (2-acylglycerophosphoethanolamine, n-C12:0) | 2-Acyl-sn-glycero-3-phosphoethanolamine (n-C12:0) + H2O -> laurate + sn-Glycero-3-phosphoethanolamine + H+ | cytosol | 3.1.1.5 | Bacillus_toyonensis_HuB4_10__.RAST.CDS.4043 or Bacillus_toyonensis_HuB4_10__.RAST.CDS.1052 | -
Lysophospholipase L2 (2-acylglycerophosphoethanolamine, n-C14:0) | 2-Acyl-sn-glycero-3-phosphoethanolamine (n-C14:0) + H2O -> sn-Glycero-3-phosphoethanolamine + H+ + tetradecanoate (n-C14:0) | cytosol | 3.1.1.5 | Bacillus_toyonensis_HuB4_10__.RAST.CDS.1052 or Bacillus_toyonensis_HuB4_10__.RAST.CDS.4043 | -
Lysophospholipase L2 (2-acylglycerophosphoethanolamine, n-C14:1) | 2-Acyl-sn-glycero-3-phosphoethanolamine (n-C14:1) + H2O -> sn-Glycero-3-phosphoethanolamine + H+ + tetradecenoate (n-C14:1) | cytosol | 3.1.1.5 | Bacillus_toyonensis_HuB4_10__.RAST.CDS.4043 or Bacillus_toyonensis_HuB4_10__.RAST.CDS.1052 | -
Lysophospholipase L2 (2-acylglycerophosphoethanolamine, n-C16:0) | 2-Acyl-sn-glycero-3-phosphoethanolamine (n-C16:0) + H2O -> sn-Glycero-3-phosphoethanolamine + H+ + Hexadecanoate (n-C16:0) | cytosol | 3.1.1.5 | Bacillus_toyonensis_HuB4_10__.RAST.CDS.4043 or Bacillus_toyonensis_HuB4_10__.RAST.CDS.1052 | -
Lysophospholipase L2 (2-acylglycerophosphoethanolamine, n-C16:1) | 2-Acyl-sn-glycero-3-phosphoethanolamine (n-C16:1) + H2O -> sn-Glycero-3-phosphoethanolamine + H+ + Hexadecenoate (n-C16:1) | cytosol | 3.1.1.5 | Bacillus_toyonensis_HuB4_10__.RAST.CDS.1052 or Bacillus_toyonensis_HuB4_10__.RAST.CDS.4043 | -
Lysophospholipase L2 (2-acylglycerophosphoethanolamine, n-C18:0) | 2-Acyl-sn-glycero-3-phosphoethanolamine (n-C18:0) + H2O -> sn-Glycero-3-phosphoethanolamine + H+ + octadecanoate (n-C18:0) | cytosol | 3.1.1.5 | Bacillus_toyonensis_HuB4_10__.RAST.CDS.1052 or Bacillus_toyonensis_HuB4_10__.RAST.CDS.4043 | -
Lysophospholipase L2 (2-acylglycerophosphoethanolamine, n-C18:1) | 2-Acyl-sn-glycero-3-phosphoethanolamine (n-C18:1) + H2O -> sn-Glycero-3-phosphoethanolamine + H+ + octadecenoate (n-C18:1) | cytosol | 3.1.1.5 | Bacillus_toyonensis_HuB4_10__.RAST.CDS.1052 or Bacillus_toyonensis_HuB4_10__.RAST.CDS.4043 | -
Lysophospholipase L2 (2-acylglycerophosphoglycerol, n-C12:0) | 2-Acyl-sn-glycero-3-phosphoglycerol (n-C12:0) + H2O -> laurate + Glycerophosphoglycerol + H+ | cytosol | 3.1.1.5 | Bacillus_toyonensis_HuB4_10__.RAST.CDS.4043 or Bacillus_toyonensis_HuB4_10__.RAST.CDS.1052 | -
Lysophospholipase L2 (2-acylglycerophosphoglycerol, n-C14:0) | 2-Acyl-sn-glycero-3-phosphoglycerol (n-C14:0) + H2O -> Glycerophosphoglycerol + H+ + tetradecanoate (n-C14:0) | cytosol | 3.1.1.5 | Bacillus_toyonensis_HuB4_10__.RAST.CDS.1052 or Bacillus_toyonensis_HuB4_10__.RAST.CDS.4043 | -
Lysophospholipase L2 (2-acylglycerophosphoglycerol, n-C14:1) | 2-Acyl-sn-glycero-3-phosphoglycerol (n-C14:1) + H2O -> Glycerophosphoglycerol + H+ + tetradecenoate (n-C14:1) | cytosol | 3.1.1.5 | Bacillus_toyonensis_HuB4_10__.RAST.CDS.1052 or Bacillus_toyonensis_HuB4_10__.RAST.CDS.4043 | -
Lysophospholipase L2 (2-acylglycerophosphoglycerol, n-C16:0) | 2-Acyl-sn-glycero-3-phosphoglycerol (n-C16:0) + H2O -> Glycerophosphoglycerol + H+ + Hexadecanoate (n-C16:0) | cytosol | 3.1.1.5 | Bacillus_toyonensis_HuB4_10__.RAST.CDS.1052 or Bacillus_toyonensis_HuB4_10__.RAST.CDS.4043 | -
Lysophospholipase L2 (2-acylglycerophosphoglycerol, n-C16:1) | 2-Acyl-sn-glycero-3-phosphoglycerol (n-C16:1) + H2O -> Glycerophosphoglycerol + H+ + Hexadecenoate (n-C16:1) | cytosol | 3.1.1.5 | Bacillus_toyonensis_HuB4_10__.RAST.CDS.4043 or Bacillus_toyonensis_HuB4_10__.RAST.CDS.1052 | -
Lysophospholipase L2 (2-acylglycerophosphoglycerol, n-C18:0) | 2-Acyl-sn-glycero-3-phosphoglycerol (n-C18:0) + H2O -> Glycerophosphoglycerol + H+ + octadecanoate (n-C18:0) | cytosol | 3.1.1.5 | Bacillus_toyonensis_HuB4_10__.RAST.CDS.4043 or Bacillus_toyonensis_HuB4_10__.RAST.CDS.1052 | -
Lysophospholipase L2 (2-acylglycerophosphoglycerol, n-C18:1) | 2-Acyl-sn-glycero-3-phosphoglycerol (n-C18:1) + H2O -> Glycerophosphoglycerol + H+ + octadecenoate (n-C18:1) | cytosol | 3.1.1.5 | Bacillus_toyonensis_HuB4_10__.RAST.CDS.4043 or Bacillus_toyonensis_HuB4_10__.RAST.CDS.1052 | -